One subsystem of AGORA2 Haemophilus influenzae F3031, a genome-scale metabolic model of Haemophilus influenzae F3031, version 2.01: 20 reactions and 13 genes.
Reactions are grouped by the subsystem they have in other AGORA2 strains.

1. CTP Synthase (Glutamine), EC 6.3.4.2
   ATP + L-glutamine + Water + UTP → ADP + CTP + L-glutamate + 2 proton + hydrogenphosphate  (cytoplasm)
   Genes: 866630.3.1170_19.peg

2. dihydoorotic acid dehydrogenase (quinone8), EC 1.3.5.2
   (S)-dihydroorotate + Ubiquinone-8 → Orotate + Ubiquinol-8  (cytoplasm)
   Genes: 866630.3.717_7.peg

3. Orotidine-5-phosphate pyrophosphate phosphoribosyltransferase, EC 2.4.2.10
   Orotate + 5-Phospho-alpha-D-ribose 1-diphosphate → Orotidine 5-phosphate + Diphosphate  (cytoplasm)
   Genes: 866630.3.212_13.peg

4. Orotidine-5-Phosphate Decarboxylase, EC 4.1.1.23
   proton + Orotidine 5-phosphate → Carbon dioxide + UMP  (cytoplasm)
   Genes: 866630.3.562_14.peg

5. dihydroorotic acid (menaquinone-8), EC 1.3.5.2
   (S)-dihydroorotate + Menaquinone 8 → Menaquinol 8 + Orotate  (cytoplasm)
   Genes: 866630.3.717_7.peg

6. Uridine Kinase (ATP:Uridine), EC 2.7.1.213, 2.7.1.48
   ATP + Uridine → ADP + proton + UMP  (cytoplasm)
   Genes: HIBPF_RS09395

7. cytidine kinase (dCTP:Cytidine), EC 2.7.1.48
   Cytidine + dCTP → CMP + dCDP + proton  (cytoplasm)
   Genes: HIBPF_RS09395

8. cytidine kinase (dUTP:Cytidine), EC 2.7.1.48
   Cytidine + dUTP → CMP + dUDP + proton  (cytoplasm)
   Genes: HIBPF_RS09395

9. cytidine kinase (dATP:Cytidine), EC 2.7.1.48
   Cytidine + dATP → CMP + dADP + proton  (cytoplasm)
   Genes: HIBPF_RS09395

10. cytidine kinase (dGTP:Cytidine), EC 2.7.1.48
   Cytidine + dGTP → CMP + dGDP + proton  (cytoplasm)
   Genes: HIBPF_RS09395

11. cytidine kinase (dTTP:Cytidine), EC 2.7.1.48
   Cytidine + dTTP → CMP + dTDP + proton  (cytoplasm)
   Genes: HIBPF_RS09395

12. uridine kinase (GTP:Uridine), EC 2.7.1.48
   GTP + Uridine → GDP + proton + UMP  (cytoplasm)
   Genes: HIBPF_RS09395

13. uridine kinase (ITP:Uridine), EC 2.7.1.48
   ITP(3-) + Uridine → proton + IDP(3-) + UMP  (cytoplasm)
   Genes: HIBPF_RS09395

14. uridine kinase (UTP:Uridine), EC 2.7.1.48
   Uridine + UTP → proton + UDP + UMP  (cytoplasm)
   Genes: HIBPF_RS09395

15. uridine kinase (dCTP:Uridine), EC 2.7.1.48
   dCTP + Uridine → dCDP + proton + UMP  (cytoplasm)
   Genes: HIBPF_RS09395

16. uridine kinase (dUTP:Uridine), EC 2.7.1.48
   dUTP + Uridine → dUDP + proton + UMP  (cytoplasm)
   Genes: HIBPF_RS09395

17. uridine kinase (dATP:Uridine), EC 2.7.1.48
   dATP + Uridine → dADP + proton + UMP  (cytoplasm)
   Genes: HIBPF_RS09395

18. uridine kinase (dGTP:Uridine), EC 2.7.1.48
   dGTP + Uridine → dGDP + proton + UMP  (cytoplasm)
   Genes: HIBPF_RS09395

19. uridine kinase (dTTP:Uridine), EC 2.7.1.48
   dTTP + Uridine → dTDP + proton + UMP  (cytoplasm)
   Genes: HIBPF_RS09395

20. yUMP synthetase, EC 4.2.1.70
   alpha-D-Ribose 5-phosphate + uracil ⇌ Water + Pseudouridine 5-phosphate  (cytoplasm)
   Genes: (HIBPF_RS05075 and unknown gene) or ((HIBPF_RS00230 or HIBPF_RS09615) and HIBPF_RS05185 and HIBPF_RS07620 and HIBPF_RS02940 and HIBPF_RS09225 and HIBPF_RS08180)

Genes: 866630.3.1170_19.peg, 866630.3.717_7.peg, 866630.3.562_14.peg, 866630.3.212_13.peg, HIBPF_RS09395, HIBPF_RS05075, HIBPF_RS00230, HIBPF_RS09615, HIBPF_RS05185, HIBPF_RS07620, HIBPF_RS02940, HIBPF_RS09225, HIBPF_RS08180

Subsystem: Pyrimidine synthesis